One subsystem of B_wexlerae (DriesClose/Validation-PaRMMoSaHN), a genome-scale metabolic model of an organism or community that the file does not name: 18 reactions and 30 genes.

1. ATP phosphohydrolase (protein-secreting), EC 7.1.2.2, 3.6.3.14
   H2O + ATP → Phosphate + H+ + ADP  (cytosol)
   Genes: ((KMAKEL_06600 or KMAKEL_11590) and (KMAKEL_06610 or KMAKEL_09005 or KMAKEL_11580)) or KMAKEL_00360 or KMAKEL_00365 or KMAKEL_01785 or KMAKEL_03635 or KMAKEL_03825 or KMAKEL_05075 or KMAKEL_05205 or KMAKEL_10605 or KMAKEL_10610 or KMAKEL_11285 or KMAKEL_11385 or KMAKEL_12725 or KMAKEL_14050 or KMAKEL_14275 or KMAKEL_14280 or KMAKEL_17835 or KMAKEL_17840 or KMAKEL_17950 or KMAKEL_18135 or KMAKEL_18150 or KMAKEL_18790 or KMAKEL_18795 or KMAKEL_19670

2. Adenosine 5'-monophosphate phosphohydrolase, EC 3.1.3.5
   H2O + AMP → Phosphate + Adenosine  (cytosol)
   Genes: KMAKEL_13225

3. Cytidine-5'-monophosphate phosphohydrolase, EC 3.1.3.5
   H2O + CMP → Phosphate + Cytidine  (cytosol)
   Genes: KMAKEL_13225

4. UTP:ammonia ligase(ADP-forming), EC 6.3.4.2
   NH3 + ATP + UTP → Phosphate + 2 H+ + ADP + CTP  (cytosol)
   Genes: KMAKEL_01175

5. UTP:L-glutamine amido-ligase (ADP-forming), EC 6.3.4.2
   H2O + ATP + L-Glutamine + UTP → Phosphate + 2 H+ + ADP + L-Glutamate + CTP  (cytosol)
   Genes: KMAKEL_01175

6. Uridine 5'-monophosphate phosphohydrolase, EC 3.1.3.5
   H2O + UMP → Phosphate + Uridine  (cytosol)
   Genes: KMAKEL_13225

7. Inosine 5'-monophosphate phosphohydrolase, EC 3.1.3.5
   H2O + IMP → Phosphate + Inosine  (cytosol)
   Genes: KMAKEL_13225

8. Guanosine 5'-monophosphate phosphohydrolase, EC 3.1.3.5
   H2O + GMP → Phosphate + Guanosine  (cytosol)
   Genes: KMAKEL_13225

9. Thymidylate 5'-phosphohydrolase, EC 3.1.3.5
   H2O + dTMP → Phosphate + Thymidine  (cytosol)
   Genes: KMAKEL_13225

10. 2'-Deoxycytidine 5'-monophosphate phosphohydrolase, EC 3.1.3.5
   H2O + dCMP → Phosphate + Deoxycytidine  (cytosol)
   Genes: KMAKEL_13225

11. 2'-Deoxyguanosine 5'-monophosphate phosphohydrolase, EC 3.1.3.5
   H2O + dGMP → Phosphate + Deoxyguanosine  (cytosol)
   Genes: KMAKEL_13225

12. 2'-Deoxyadenosine 5'-monophosphate phosphohydrolase, EC 3.1.3.5
   H2O + dAMP → Phosphate + Deoxyadenosine  (cytosol)
   Genes: KMAKEL_13225

13. 2'-Deoxyuridine 5'-monophosphate phosphohydrolase, EC 3.1.3.5
   H2O + dUMP → Phosphate + Deoxyuridine  (cytosol)
   Genes: KMAKEL_13225

14. Nicotinamide ribonucleotide phosphohydrolase, EC 3.1.3.5
   H2O + Nicotinamide ribonucleotide → Phosphate + N-Ribosylnicotinamide  (cytosol)
   Genes: KMAKEL_13225

15. Xanthosine 5'-phosphate phosphohydrolase, EC 3.1.3.5
   H2O + XMP → Phosphate + Xanthosine  (cytosol)
   Genes: KMAKEL_13225

16. Nicotinate D-ribonucleotide phosphohydrolase, EC 3.1.3.5
   H2O + Nicotinate ribonucleotide → Phosphate + Nicotinate D-ribonucleoside  (cytosol)
   Genes: KMAKEL_13225

17. 5'-ribonucleotide phosphohydrolase, EC 3.1.3.5
   H2O + 5'-Ribonucleotide → Phosphate + H+ + Ribonucleoside  (cytosol)
   Genes: KMAKEL_13225

18. 5'-nucleotidase (dIMP), EC 3.1.3.5
   H2O + dIMP → Phosphate + Deoxyinosine  (cytosol)
   Genes: KMAKEL_13225

Subsystem: UTP and CTP dephosphorylation I